# Degradation of aromatic compounds - Arcobacter iocasae
KEGG pathway aie01220
Organism: Arcobacter iocasae (Prokaryotes > Bacteria > Campylobacterota > Arcobacter)
Genes are placed on KEGG's reference pathway by orthology. The organism may not use every step.
Only part of this genome's gene assignments is listed here.
Class: Pathway map

Microorganisms are known to be capable of degrading diverse chemical substances including man-made chemicals in the environment that are mostly aromatic compounds. This diagram illustrates combination patterns of reaction modules for biodegradation of aromatic compounds, consisting of three main types of ring dihydroxylation modules, followed by meta- or ortho-cleavage modules, together with an optional preprocessing module for converting methyl group to carboxyl group on the aromatic ring.

Reactions
* 4-Hydroxy-2-oxopentanoate => Pyruvate + Acetaldehyde. Acetaldehyde + Pyruvate <=> 4-Hydroxy-2-oxopentanoate (R00750, EC 4.1.3.39). Catalysed by 4-hydroxy 2-oxovalerate aldolase: LXN10_11290.
